Glycine, serine and threonine metabolism in Lactobacillus sp. UMNPBX4
Subsystem of Lactobacillus sp. UMNPBX4 (Tjmoutinho/Lactobacillus), a genome-scale metabolic model of Lactobacillus sp. UMNPBX4. It holds 15 reactions and 14 genes.
The model file names no subsystems; reactions are grouped by the subsystem or pathway that their identifiers have in BiGG, VMH, KEGG or MetaCyc, so a group may be only a fragment of its pathway.

1. ATP:L-aspartate 4-phosphotransferase (rxn00337_c), EC 2.7.2.4
   ATP + L-Aspartate <-> ADP + 4-Phospho-L-aspartate  (cytosol)
   Genes: 2042043_._3_._peg_._1176 or 2042043_._3_._peg_._2016

2. L-Aspartate-4-semialdehyde:NADP+ oxidoreductase (phosphorylating) (rxn01643_c), EC 1.2.1.11
   NADPH + H+ + 4-Phospho-L-aspartate -> NADP + Phosphate + L-Aspartate4-semialdehyde  (cytosol)
   Genes: 2042043_._3_._peg_._2023 or 2042043_._3_._peg_._2023

3. L-Homoserine:NAD+ oxidoreductase (rxn01301_c), EC 1.1.1.3
   NAD + L-Homoserine <-> NADH + H+ + L-Aspartate4-semialdehyde  (cytosol)
   Genes: 2042043_._3_._peg_._1178 or 2042043_._3_._peg_._1178

4. L-Homoserine:NADP+ oxidoreductase (rxn01302_c), EC 1.1.1.3
   NADP + L-Homoserine <-> NADPH + H+ + L-Aspartate4-semialdehyde  (cytosol)
   Genes: 2042043_._3_._peg_._1178 or 2042043_._3_._peg_._1178

5. ATP:(R)-glycerate 3-phosphotransferase (rxn01102_c), EC 2.7.1.31
   ATP + Glycerate <-> ADP + H+ + 3-Phosphoglycerate  (cytosol)
   Genes: 2042043_._3_._peg_._649 or (2042043_._3_._peg_._1021 or 2042043_._3_._peg_._1707)

6. 5,10-Methylenetetrahydrofolate:glycine hydroxymethyltransferase (rxn00692_c), EC 2.1.2.1
   H2O + Glycine + 5-10-Methylenetetrahydrofolate <-> L-Serine + Tetrahydrofolate  (cytosol)
   Genes: 2042043_._3_._peg_._1718

7. L-serine ammonia-lyase (rxn00165_c), EC 4.2.1.13, 4.3.1.17, 4.3.1.19
   L-Serine -> NH3 + Pyruvate  (cytosol)
   Genes: 2042043_._3_._peg_._1343 and 2042043_._3_._peg_._1344

8. D-Glycerate:NADP+ 2-oxidoreductase (rxn01013_c), EC 1.1.1.79, 1.1.1.81
   NADP + Glycerate <-> NADPH + H+ + Hydroxypyruvate  (cytosol)
   Genes: 2042043_._3_._peg_._949 or 2042043_._3_._peg_._949

9. D-Glycerate:NAD+ 2-oxidoreductase (rxn01011_c), EC 1.1.1.26, 1.1.1.29, 1.1.1.81
   NAD + Glycerate <-> NADH + H+ + Hydroxypyruvate  (cytosol)
   Genes: 2042043_._3_._peg_._949 or 2042043_._3_._peg_._949 or 2042043_._3_._peg_._949

10. ATP:L-homoserine O-phosphotransferase (rxn01300_c), EC 2.7.1.39
   ATP + L-Homoserine <-> ADP + H+ + O-Phospho-L-homoserine  (cytosol)
   Genes: 2042043_._3_._peg_._1179

11. O-phospho-L-homoserine phosphate-lyase (adding water;L-threonine-forming) (rxn01069_c), EC 4.2.3.1, 4.2.99.2
   H2O + O-Phospho-L-homoserine -> Phosphate + L-Threonine  (cytosol)
   Genes: 2042043_._3_._peg_._1177

12. rxn12191 (rxn12191_c), EC 1.1.1.-, 1.1.1.1
   NADP + Choline <-> NADPH + H+ + Betaine aldehyde  (cytosol)
   Genes: 2042043_._3_._peg_._1321

13. choline dehydrogenase (rxn10770_c), EC 1.1.1.1
   NAD + Choline <-> NADH + H+ + Betaine aldehyde  (cytosol)
   Genes: 2042043_._3_._peg_._1321

14. (R)-1-Aminopropan-2-ol:NAD+ oxidoreductase (rxn02667_c), EC 1.1.1.75
   NAD + 1-Aminopropan-2-ol -> NADH + H+ + Aminoacetone  (cytosol)

15. Aminoacetone:oxygen oxidoreductase(deaminating)(flavin-containing) (rxn01833_c), EC 1.4.3.21, 1.4.3.4
   H2O + O2 + Aminoacetone -> NH3 + H2O2 + 2-Oxopropanal  (cytosol)

Genes: 2042043_._3_._peg_._1343, 2042043_._3_._peg_._1344, 2042043_._3_._peg_._1176, 2042043_._3_._peg_._2016, 2042043_._3_._peg_._649, 2042043_._3_._peg_._1021, 2042043_._3_._peg_._1707, 2042043_._3_._peg_._1718, 2042043_._3_._peg_._1178, 2042043_._3_._peg_._2023, 2042043_._3_._peg_._949, 2042043_._3_._peg_._1179, 2042043_._3_._peg_._1321, 2042043_._3_._peg_._1177